1950378.0 (lanl/friendlyNets): Pentose and glucuronate interconversions
Organism: Bacteroidales bacterium UBA1176
13 reactions and 12 genes.
The model file names no subsystems; reactions are grouped by the subsystem or pathway that their identifiers have in BiGG, VMH, KEGG or MetaCyc, so a group may be only a fragment of its pathway.

1. UDP-glucose:NAD+ 6-oxidoreductase (rxn00211_c0), EC 1.1.1.22
   UDP-glucose + H2O + 2 NAD <-> UDPglucuronate + 2 NADH + 3 H+  (cytosol)
   Genes: MDA3822445.1 or MDA3821764.1

2. ATP:D-ribulose 5-phosphotransferase (rxn01114_c0), EC 2.7.1.16, 2.7.1.47
   D-Ribulose + ATP -> ADP + H+ + D-Ribulose5-phosphate  (cytosol)
   Genes: MDA3823622.1

3. 5-Dehydro-4-deoxy-D-glucuronate ketol-isomerase (rxn03043_c0), EC 5.3.1.17
   5-Dehydro-4-deoxy-D-glucuronate <-> 2,5-Diketo-3-deoxy-D-gluconate  (cytosol)
   Genes: MDA3823512.1

4. 2-Dehydro-3-deoxy-D-gluconate:NAD+ 5-oxidoreductase (rxn01124_c0), EC 1.1.1.125, 1.1.1.127
   2-keto-3-deoxygluconate + NAD <-> NADH + H+ + 2,5-Diketo-3-deoxy-D-gluconate  (cytosol)
   Genes: MDA3824285.1

5. L-Arabinose aldose-ketose-isomerase (rxn01292_c0), EC 5.3.1.4
   L-Arabinose <-> L-Ribulose  (cytosol)
   Genes: MDA3823620.1

6. ATP:L-ribulose 5-phosphotransferase (rxn01763_c0), EC 2.7.1.16
   ATP + L-Ribulose -> ADP + H+ + L-ribulose-5-phosphate  (cytosol)
   Genes: MDA3823622.1

7. L-ribulose-5-phosphate 4-epimerase (rxn04082_c0), EC 5.1.3.4
   L-ribulose-5-phosphate <-> D-Xylulose5-phosphate  (cytosol)
   Genes: MDA3823621.1

8. D-Galacturonate aldose-ketose-isomerase (rxn01457_c0), EC 5.3.1.12
   D-Galacturonate <-> D-Tagaturonate  (cytosol)
   Genes: MDA3822598.1

9. D-Galacturonate aldose-ketose-isomerase (rxn15293_c0), EC 5.3.1.12
   galacturonate <-> D-Tagaturonate  (cytosol)
   Genes: MDA3822598.1

10. ATP:L-xylulose 1-phosphotransferase (rxn01390_c0), EC 2.7.1.5
   L-Lyxulose + ATP -> L-Xylulose 1-phosphate + ADP + H+  (cytosol)
   Genes: MDA3823404.1

11. D-Mannonate:NAD+ 5-oxidoreductase (rxn01775_c0), EC 1.1.1.57
   D-Mannonate + NAD <-> D-Fructuronate + NADH + H+  (cytosol)
   Genes: MDA3822601.1 or MDA3823148.1

12. D-glucuronate aldose-ketose-isomerase (rxn01080_c0), EC 5.3.1.12
   Glucuronate <-> D-Fructuronate  (cytosol)
   Genes: MDA3822598.1

13. L-lyxose aldose-ketose-isomerase (rxn01394_c0), EC 5.3.1.-
   L-Lyxulose <-> L-Lyxose  (cytosol)
   Genes: MDA3823335.1